Lreu_LR2 (Lactobacillus_reuteri_MM41A_GEM): Citric Acid Cycle
Organism: Limosilactobacillus reuteri
9 reactions and 23 genes.
The model file names no subsystems; reactions are grouped by the subsystem or pathway that their identifiers have in BiGG, VMH, KEGG or MetaCyc, so a group may be only a fragment of its pathway.

- Citrate → Acetate + Oxaloacetate in the cytosol. Citrate lyase (EC 4.1.3.6), encoded by (b0614_missing and DKZ28_07825 and b0617_missing and DKZ28_07830) or (DKZ28_07820 and DKZ28_07840 and DKZ28_07835 and DKZ28_07830 and DKZ28_07825 and lp_1114_missing).
- L-Malate + NAD+ ⇌ H+ + NADH + Oxaloacetate in the cytosol. malate dehydrogenase (EC 1.1.1.299, 1.1.1.37), encoded by DKZ28_01475.
- Isocitrate + NADP+ ⇌ 2-Oxoglutarate + CO2 + NADPH in the cytosol. isocitrate dehydrogenase (NADP) (EC 1.1.1.42), encoded by DKZ28_01760.
- 2-Oxoglutarate + CoA + NAD+ → CO2 + NADH + Succinyl-CoA in the cytosol. 2-Oxogluterate dehydrogenase (EC 1.2.1.52, 1.2.4.2, 1.8.1.4, 2.3.1.61), encoded by DKZ28_01905 and b0727_missing and b0726_missing.
- Fumarate + Menaquinol 7 → Menaquinone 7 + Succinate in the cytosol. fumarate reductase (EC 1.3.5.1), encoded by DKZ28_07865 and DKZ28_10550 and DKZ28_06710 and DKZ28_10555.
- FAD + Succinate ⇌ FADH2 + Fumarate in the cytosol. Succinate dehydrogenase (EC 1.3.5.1), encoded by DKZ28_10555.
- Fumarate + Menaquinol 8 → Menaquinone 8 + Succinate in the cytosol. Fumarate reductase, encoded by b4153_missing and b4152_missing and b4151_missing and DKZ28_07865.
- 2-Demethylmenaquinol 8 + Fumarate → 2-Demethylmenaquinone 8 + Succinate in the cytosol. Fumarate reductase (EC 1.3.99.1), encoded by b4153_missing and b4152_missing and b4151_missing and DKZ28_07865.
- Fumarate + H2O ⇌ L-Malate in the cytosol. Fumarase (EC 4.2.1.2), encoded by b4122_missing or b1612_missing or DKZ28_07870.

Genes: DKZ28_01905, b0727_missing, b0726_missing, b0614_missing, DKZ28_07825, b0617_missing, DKZ28_07830, DKZ28_07820, DKZ28_07840, DKZ28_07835, lp_1114_missing, DKZ28_07865, DKZ28_10550, DKZ28_06710, DKZ28_10555, b4153_missing, b4152_missing, b4151_missing, b4122_missing, b1612_missing, DKZ28_07870, DKZ28_01760, DKZ28_01475